512314.0 (lanl/friendlyNets): Glycerophospholipid metabolism
Organism: uncultured Roseburia sp.
6 reactions and 6 genes.
The model file names no subsystems; reactions are grouped by the subsystem or pathway that their identifiers have in BiGG, VMH, KEGG or MetaCyc, so a group may be only a fragment of its pathway.

- Glycerophosphocholine + H2O -> Choline + H+ + Glycerol-3-phosphate in the cytosol. sn-Glycero-3-phosphocholine glycerophosphohydrolase (EC 3.1.4.2, 3.1.4.46), encoded by SCI32539.1 or SCI94943.1.
- NADP + Glycerol-3-phosphate <-> Glycerone-phosphate + NADPH + H+ in the cytosol. sn-Glycerol-3-phosphate:NADP+ 2-oxidoreductase (EC 1.1.1.94), encoded by SCJ30368.1.
- NAD + Glycerol-3-phosphate <-> NADH + H+ + Glycerone-phosphate in the cytosol. sn-Glycerol-3-phosphate:NAD+ 2-oxidoreductase (EC 1.1.1.8, 1.1.1.94), encoded by SCJ30368.1.
- CTP + Glycerol-3-phosphate -> PPi + CDPglycerol in the cytosol. CTP:sn-glycerol-3-phosphate cytidylyltransferase (EC 2.7.7.39), no gene assigned.
- Glycerophosphoethanolamine + H2O -> H+ + Glycerol-3-phosphate + Aminoethanol in the cytosol. sn-Glycero-3-phosphoethanolamine glycerophosphohydrolase (EC 3.1.4.2, 3.1.4.46), encoded by SCI32539.1 or SCI94943.1.
- Aminoethanol -> Acetaldehyde + NH3 in the cytosol. ethanolamine ammonia-lyase (acetaldehyde-forming) (EC 4.3.1.7), encoded by SCI09300.1 or SCI09264.1 or SCI09230.1.